A KEGG organism pathway
Organism: Dolichospermum sp. DL01 (Prokaryotes > Bacteria > Cyanobacteriota > Dolichospermum)
Derived from the reference map by orthology, which does not show that the pathway is active here.
Only part of this genome's gene assignments is listed here.

## Reaction sequence 1
Step 1: L-Serine <=> O-Acetyl-L-serine. L-Serine + Acetyl-CoA <=> O-Acetyl-L-serine + CoA (R00586, EC 2.3.1.30). Catalysed by serine O-acetyltransferase: cysE (HEQ26_05760), cysE (HEQ26_12340).
Step 2: O-Acetyl-L-serine + Hydrogen sulfide => L-Cysteine. O-Acetyl-L-serine + Hydrogen sulfide <=> L-Cysteine + Acetate (R00897, EC 2.5.1.47). Catalysed by cysteine synthase: HEQ26_16635.

## Further reactions
  5'-Methylthioadenosine => S-Methyl-5-thio-D-ribose 1-phosphate. 5'-Methylthioadenosine + Orthophosphate <=> Adenine + S-Methyl-5-thio-D-ribose 1-phosphate (R01402, EC 2.4.2.28). Catalysed by purine-nucleoside/S-methyl-5'-thioadenosine phosphorylase / adenosine deaminase: pgeF (HEQ26_05190).
  4-Phospho-L-aspartate => L-Aspartate 4-semialdehyde. L-Aspartate 4-semialdehyde + Orthophosphate + NADP+ <=> 4-Phospho-L-aspartate + NADPH + H+ (R02291, EC 1.2.1.11). Catalysed by aspartate-semialdehyde dehydrogenase: HEQ26_09050.
  L-Homoserine <=> O-Succinyl-L-homoserine. Succinyl-CoA + L-Homoserine <=> CoA + O-Succinyl-L-homoserine (R01777, EC 2.3.1.46). Catalysed by homoserine O-acetyltransferase/O-succinyltransferase: metX (HEQ26_02970).
  L-Homoserine => O-Phospho-L-homoserine. ATP + L-Homoserine <=> ADP + O-Phospho-L-homoserine (R01771, EC 2.7.1.39). Catalysed by homoserine kinase: HEQ26_17535.
  L-Homocysteine => L-Methionine. 5-Methyltetrahydrofolate + L-Homocysteine <=> Tetrahydrofolate + L-Methionine (R00946, EC 2.1.1.13). Catalysed by 5-methyltetrahydrofolate--homocysteine methyltransferase: metH (HEQ26_02585).
  L-Aspartate 4-semialdehyde => L-Homocysteine. Hydrogen sulfide + L-Aspartate 4-semialdehyde + 2 Reduced ferredoxin + 2 H+ <=> L-Homocysteine + H2O + 2 Oxidized ferredoxin (R12505, EC 2.8.1.16). Catalysed by L-aspartate semialdehyde sulfurtransferase: HEQ26_21490; L-aspartate semialdehyde sulfurtransferase ferredoxin: HEQ26_03700.
  L-Homoserine => O-Acetyl-L-homoserine. Acetyl-CoA + L-Homoserine <=> CoA + O-Acetyl-L-homoserine (R01776, EC 2.3.1.31). Catalysed by homoserine O-acetyltransferase/O-succinyltransferase: metX.
  O-Phospho-L-serine => L-Cysteine. O-Phospho-L-serine + Hydrogen sulfide <=> L-Cysteine + Orthophosphate (R07274, EC 2.5.1.47). Catalysed by cysteine synthase: HEQ26_16635.

This pathway is Cysteine and methionine metabolism - Dolichospermum sp. DL01.
KEGG pathway doc00270
Class: Metabolism > Amino acid metabolism

## Modules complete in this genome
  Cysteine biosynthesis, serine => cysteine (M00021)
